Model Exported from COBRA Toolbox (emilpaulitz/PCM): Carotenoid metabolism
Organism: an organism or community that the file does not name
37 reactions and 12 genes.

reaction | equation | compartment | EC | gene rule | PMID
R05341: carotenoid beta-end group lyase (decyclizing) | Lycopene => gamma-carotene | chloroplast | 5.5.1.19 | - | -
R03824: carotenoid beta-end group lyase (decyclizing) | gamma-carotene => beta-Carotene | chloroplast | 5.5.1.19 | - | -
R07558: beta-carotene,reduced ferredoxin [iron-sulfur] cluster:oxygen 3-oxidoreductase | O2, oxygen + 2 H+, proton + 2 Reduced ferredoxin + beta-Carotene => H2O, water + 2 Oxidized ferredoxin + beta-Cryptoxanthin | chloroplast | 1.14.15.24 | ATYo_0_4G32980 or ATYo_0_5G51420 | -
R07530: alpha-carotene,reduced ferredoxin [iron-sulfur] cluster:oxygen 3-oxidoreductase | O2, oxygen + 2 H+, proton + 2 Reduced ferredoxin + alpha-Carotene <=> H2O, water + 2 Oxidized ferredoxin + Zeinoxanthin | chloroplast | 1.14.15.24 | ATYo_0_4G32980 or ATYo_0_5G51420 | -
R07531: zeinoxanthin,[reduced NADPH---hemoprotein reductase]:oxygen oxidoreductase (3-hydroxylating) | O2, oxygen + H+, proton + [Reduced NADPH---hemoprotein reductase] + Zeinoxanthin <=> H2O, water + [Oxidized NADPH---hemoprotein reductase] + Lutein | chloroplast | 1.14.14.158 | ATYo_0_3G48250 | -
R07561: echinenone,reduced ferredoxin [iron-sulfur] cluster:oxygen 3-oxidoreductase | O2, oxygen + 2 H+, proton + 2 Reduced ferredoxin + Echinenone <=> H2O, water + 2 Oxidized ferredoxin + 3'-Hydroxyechinenone | chloroplast | 1.14.15.24 | ATYo_0_4G32980 or ATYo_0_5G51420 | -
R07562: echinenone,reduced ferredoxin [iron-sulfur] cluster:oxygen 3-oxidoreductase | O2, oxygen + 2 H+, proton + 2 Reduced ferredoxin + Echinenone <=> H2O, water + 2 Oxidized ferredoxin + 3-Hydroxyechinenone | chloroplast | 1.14.15.24 | ATYo_0_4G32980 or ATYo_0_5G51420 | -
R07569: 3'-hydroxyechinenone,reduced ferredoxin [iron-sulfur] cluster:oxygen 3-oxidoreductase | O2, oxygen + 2 H+, proton + 2 Reduced ferredoxin + 3'-Hydroxyechinenone <=> H2O, water + 2 Oxidized ferredoxin + Adonixanthin | chloroplast | 1.14.15.24 | ATYo_0_4G32980 or ATYo_0_5G51420 | -
R07570: 3-hydroxyechinenone,reduced ferredoxin [iron-sulfur] cluster:oxygen 3-oxidoreductase | O2, oxygen + 2 H+, proton + 2 Reduced ferredoxin + 3-Hydroxyechinenone <=> H2O, water + 2 Oxidized ferredoxin + Adonixanthin | chloroplast | 1.14.15.24 | ATYo_0_4G32980 or ATYo_0_5G51420 | -
R07850: alpha-carotene,[reduced NADPH---hemoprotein reductase]:oxygen oxidoreductase (3-hydroxylating) | O2, oxygen + H+, proton + [Reduced NADPH---hemoprotein reductase] + alpha-Carotene <=> H2O, water + [Oxidized NADPH---hemoprotein reductase] + alpha-Cryptoxanthin | chloroplast | 1.14.14.158 | ATYo_0_3G48250 | -
R07851: alpha-cryptoxanthin,reduced ferredoxin [iron-sulfur] cluster:oxygen 3-oxidoreductase | O2, oxygen + 2 H+, proton + 2 Reduced ferredoxin + alpha-Cryptoxanthin <=> H2O, water + 2 Oxidized ferredoxin + Lutein | chloroplast | 1.14.15.24 | ATYo_0_4G32980 or ATYo_0_5G51420 | -
R06961: rxn04770 | O2, oxygen + 2 alpha-Zeacarotene <=> 2 H2O, water + 2 delta-Carotene | chloroplast | - | - | -
R06962: carotenoid beta-end group lyase (decyclizing); 5.5.1.19 | delta-Carotene => alpha-Carotene | chloroplast | 5.5.1.19 | - | -
R07840: carotenoid psi-end group lyase (decyclizing); 5.5.1.18 | delta-Carotene <=> epsilon-Carotene | chloroplast | 5.5.1.18 | AT5G57030 | -
R08551: cytochrome P-450 reductase | NADPH + [Oxidized NADPH---hemoprotein reductase] <=> NADP+ + [Reduced NADPH---hemoprotein reductase] | chloroplast | 1.6.2.4 | - | -
R07559: beta-cryptoxanthin,reduced ferredoxin [iron-sulfur] cluster:oxygen 3-oxidoreductase | O2, oxygen + 2 H+, proton + 2 Reduced ferredoxin + beta-Cryptoxanthin => H2O, water + 2 Oxidized ferredoxin + Zeaxanthin | chloroplast | 1.14.15.24 | ATYo_0_4G32980 or ATYo_0_5G51420 | -
R06946: zeaxanthin,NADH:oxygen oxidoreductase | O2, oxygen + 2 H+, proton + 2 Reduced ferredoxin + Zeaxanthin => H2O, water + 2 Oxidized ferredoxin + Antheraxanthin | chloroplast | 1.14.15.21 | ATYo_0_5G65650 | -
R06947: zeaxanthin,NADH:oxygen oxidoreductase | O2, oxygen + 2 H+, proton + 2 Reduced ferredoxin + Antheraxanthin => H2O, water + 2 Oxidized ferredoxin + Violaxanthin | chloroplast | 1.14.15.21 | ATYo_0_5G65650 | -
R07178: violaxanthin:ascorbate oxidoreductase | Ascorbate + Violaxanthin => H2O, water + Dehydroascorbate + Antheraxanthin | chloroplast | 1.23.5.1 | ATYo_0_1G17520 | -
R07179: antheraxanthin:ascorbate oxidoreductase | Ascorbate + Antheraxanthin => H2O, water + Dehydroascorbate + Zeaxanthin | chloroplast | 1.23.5.1 | ATYo_0_1G17520 | -
R10070: zeaxanthin,NADH:oxygen oxidoreductase | 2 O2, oxygen + 4 H+, proton + 4 Reduced ferredoxin + Zeaxanthin => 2 H2O, water + 4 Oxidized ferredoxin + Violaxanthin | chloroplast | 1.14.15.21 | ATYo_0_5G65650 | -
R09747: beta-carotene,reduced ferredoxin [iron-sulfur] cluster:oxygen 3-oxidoreductase | 2 O2, oxygen + 4 H+, proton + 4 Reduced ferredoxin + beta-Carotene => 2 H2O, water + 4 Oxidized ferredoxin + Zeaxanthin | chloroplast | 1.14.15.24 | ATYo_0_4G32980 or ATYo_0_5G51420 | -
R06963: carotenoid psi-end group lyase (decyclizing); 5.5.1.18 | Lycopene => delta-Carotene | chloroplast | 5.5.1.18 | ATYo_0_5G55720 | -
R02065: geranylgeranyl-diphosphate:geranylgeranyl-diphosphate geranylgeranyltransferase (prephytoene-diphosphate-forming); 2.5.2.32 | 2 Geranylgeranyl_diphosphate <=> Diphosphate, Pyrophosphate + Prephytoene diphosphate | chloroplast | 2.5.1.32, 2.5.1.148 | ATYo_0_5G24850 | -
R04218: prephytoene diphosphate:geranylgeranyl-diphosphate geranylgeranyltransferase; 2.5.2.32 | Prephytoene diphosphate <=> Diphosphate, Pyrophosphate + 15-cis-Phytoene | chloroplast | 2.5.1.32 | AT5G17230 | -
R09652: 15-cis-phytoene:plastoquinone oxidoreductase | 15-cis-Phytoene + 2 Plastoquinone-9 => 2 Plastoquinol-9 + 9,15,9'-tricis-zeta-Carotene | chloroplast | 1.3.5.5 | ATYo_0_4G21340 | -
R09655: 9,15,9'-tricis-zeta-carotene cis-trans-isomerase | 9,15,9'-tricis-zeta-Carotene <=> 9,9'-dicis-zeta-Carotene | chloroplast | 5.2.1.12 | At1g10830 | -
R09656: 9,9'-dicis-zeta-carotene:quinone oxidoreductase | Quinone + 9,9'-dicis-zeta-Carotene <=> Hydroquinone + 7,9,9'-tricis-Neurosporene | chloroplast | 1.3.5.6 | - | -
R09658: 7,9,9'-tricis-neurosporene:quinone oxidoreductase | Quinone + 7,9,9'-tricis-Neurosporene <=> Hydroquinone + 7,9,7',9'-tetracis-Lycopene | chloroplast | 1.3.5.6 | - | -
R09653: 15-cis-phytoene:plastoquinone oxidoreductase | 15-cis-Phytoene + Plastoquinone-9 => Plastoquinol-9 + 15,9'-dicis-Phytofluene | chloroplast | 1.3.5.5 | ATYo_0_4G21340 | -
R09654: 15,9'-dicis-phytofluene:plastoquinone oxidoreductase | Plastoquinone-9 + 15,9'-dicis-Phytofluene => Plastoquinol-9 + 9,15,9'-tricis-zeta-Carotene | chloroplast | 1.3.5.5 | ATYo_0_4G21340 | -
R07270: prephytoene diphosphate:geranylgeranyl-diphosphate geranylgeranyltransferase; 2.5.2.32 | Prephytoene diphosphate => Diphosphate, Pyrophosphate + all-trans-Phytoene | chloroplast | 2.5.1.32 | ATYo_0_5G24850 | -
R04786: 15-cis-phytoene:plastoquinone oxidoreductase | NAD+ + all-trans-Phytoene => NADH + H+, proton + all-trans-Phytofluene | chloroplast | 1.3.5.5 | ATYo_0_4G21340 | -
R04787: 15-cis-phytoene:acceptor oxidoreductase | NAD+ + all-trans-Phytofluene => NADH + H+, proton + all-trans-zeta-Carotene | chloroplast | 1.3.5.5, 1.3.99.30 | ATYo_0_4G21340 | -
R06960: carotenoid psi-end group lyase (decyclizing); 5.5.1.18 | all-trans-Neurosporene <=> alpha-Zeacarotene | chloroplast | 5.5.1.18 | AT5G57030 | -
R04801: carotenoid beta-end group lyase (decyclizing); 5.5.1.19 | all-trans-Neurosporene <=> beta-Zeacarotene | chloroplast | 5.5.1.19 | AT3G10230 | -
R07856: carotenoid beta-end group lyase (decyclizing); 5.5.1.19 | beta-Zeacarotene <=> 7,8-Dihydro-beta-carotene | chloroplast | 5.5.1.19 | AT3G10230 | -